One subsystem of iCZ843_H_2 (abzuniga22/gem3), a genome-scale metabolic model of an organism or community that the file does not name: 5 reactions and 6 genes.
The model file names no subsystems; reactions are grouped by the subsystem or pathway that their identifiers have in BiGG, VMH, KEGG or MetaCyc, so a group may be only a fragment of its pathway.

1. 5alpha-cholest-7-en-3beta-ol delta7-delta8-isomerase, EC 5.3.3.5
   Zymostenol -> Lathosterol  (cytoplasm)
   Genes: (maker_Scaffold_459-snap-gene-0.192) or (augustus_masked_Scaffold_234-abinit-gene-0.31)

2. lathosterol, NADPH:oxygen 5-oxidoreductase, EC 1.14.21.6
   H+ + Lathosterol + NADPH + O2 -> Cholesta-5,7-dien-3beta-ol + 2 H2O + NADP+  (cytoplasm)
   Genes: maker_Scaffold_474-augustus-gene-0.106

3. desmosterol reductase, EC 1.3.1.72
   Desmosterol + H+ + NADPH -> Cholesterol + NADP+  (cytoplasm)
   Genes: maker_Scaffold_1378-augustus-gene-0.49

4. lanosterol,NADPH:oxygen oxidoreductase (14-methyl cleaving)
   2 H+ + Lanosterol + 3 NADPH + 3 O2 <-> 4,4-Dimethyl-5alpha-cholesta-8,14,24-trien-3beta-ol + Formate + 4 H2O + 3 NADP+  (cytoplasm)
   Genes: maker_Scaffold_1389-augustus-gene-0.53

5. squalene monooxygenase, EC 1.14.13.132, 1.14.14.17, 1.14.99.7
   H+ + NADPH + O2 + Squalene <-> H2O + NADP+ + (S)-Squalene-2,3-epoxide  (cytoplasm)
   Genes: maker_Scaffold_955-augustus-gene-0.102

Genes: maker_Scaffold_459-snap-gene-0.192, augustus_masked_Scaffold_234-abinit-gene-0.31, maker_Scaffold_1378-augustus-gene-0.49, maker_Scaffold_1389-augustus-gene-0.53, maker_Scaffold_474-augustus-gene-0.106, maker_Scaffold_955-augustus-gene-0.102

Subsystem: Cholesterol metabolism